Transport, lysosomal in Homo sapiens
Subsystem of ASYN (opencobra/COBRA.papers), a genome-scale metabolic model of Homo sapiens. It holds 30 reactions and 1 gene.

- 10-Formyltetrahydrofolate-[Glu](5) [cytosol] → 10-Formyltetrahydrofolate-[Glu](5) [lysosome]. 5-Glutamyl-10Fthf Transport, Lysosomal, no gene assigned. PMID 11375437. carrier-mediated transport - but which and how is unknown IT
- 10-Formyltetrahydrofolate-[Glu](7) [cytosol] → 10-Formyltetrahydrofolate-[Glu](7) [lysosome]. 7-Glutamyl-10Fthf Transport, Lysosomal, no gene assigned. PMID 11375437. carrier-mediated transport - but which and how is unknown IT
- 10-Formyltetrahydrofolate [cytosol] ⇌ 10-Formyltetrahydrofolate [lysosome]. 10-Formyltetrahydrofolate Lysosomal Transport via Diffusion, no gene assigned. PMID 11375437.
- Pentaglutamyl Folate (Dhf) [cytosol] → Pentaglutamyl Folate (Dhf) [lysosome]. 5-Glutamyl-Dhf Transport, Lysosomal, no gene assigned. PMID 11375437. carrier-mediated transport - but which and how is unknown IT
- Heptaglutamyl Folate (Dhf) [cytosol] → Heptaglutamyl Folate (Dhf) [lysosome]. 7-Glutamyl-Dhf Transport, Lysosomal, no gene assigned. PMID 11375437. carrier-mediated transport - but which and how is unknown IT
- N-Acetyl-D-Galactosamine [lysosome] → N-Acetyl-D-Galactosamine [cytosol]. N-Acetyl-Galactosamine Lysosomal Efflux, no gene assigned. PMID 2784441, 3753439.
- N-Acetyl-D-Glucosamine [lysosome] → N-Acetyl-D-Glucosamine [cytosol]. N-Acetyl-Glucosamine Lysosomal Efflux, no gene assigned. PMID 2784441, 3753439.
- Proton [cytosol] + N-Acetylneuraminate [cytosol] ⇌ Proton [lysosome] + N-Acetylneuraminate [lysosome]. N-Acetylneuraminate Transport into Lysososme, encoded by SLC17A5. PMID 10581036, 2768261, 2768266. H symport into lysososome. See PMID: 2768261 and PMID: 10581036 ( for human evidence). Sialic acid storage disorders (due to transporter mutations) require import and export e.g. PMID: 2768266 NJ
- Coenzyme A [cytosol] ⇌ Coenzyme A [lysosome]. Transport of Coenzyme A (Diffusion), Lysosomal, no gene assigned. PMID 6313022.
- 7,8-Dihydrofolate [cytosol] ⇌ 7,8-Dihydrofolate [lysosome]. Dihydrofolate Reversible Lysosomal Transport, no gene assigned. PMID 11375437.
- Dephospho Coenzyme A [lysosome] ⇌ Dephospho Coenzyme A [cytosol]. Transport of Dephospho Coenzyme A   via Diffusion, Lysosomal, no gene assigned. PMID 6313022.
- Galactosyl Glucosyl Ceramide [cytosol] ⇌ Galactosyl Glucosyl Ceramide [lysosome]. Transport of Galactosyl Glucosyl Ceramide, no gene assigned. unknown mechanism for transport - however must get to other intracellular compartments (e.g. lysosome for degradation) NJ
- D-Galactosyl-N-Acylsphingosine [cytosol] ⇌ D-Galactosyl-N-Acylsphingosine [lysosome]. Galactocerebroside Intracellular Transport, no gene assigned. unknown mechanism for transport - not known if it is energy dependent or not, recycling and IC transport is important to get it to other areas of the cell NJ
- D-Galactose [lysosome] → D-Galactose [cytosol]. Galactose Efflux from Lysosome, no gene assigned. PMID 1751541, 8993166.
- Globoside [cytosol] ⇌ Globoside [lysosome]. Globoside Intracellular Transport, no gene assigned. unknown mechanism for transport - not known if it is energy dependent or not, recycling and IC transport is important to get it to other areas of the cell (e.g. plasma membrane) NJ
- D-Glucose [lysosome] → D-Glucose [cytosol]. Glucose Efflux from Lysosome, no gene assigned. PMID 1751541, 8993166.
- L-Glutamate [lysosome] → L-Glutamate [cytosol]. Glutamate Transport, Lysosomal, no gene assigned.
- Hydrogen Peroxide [cytosol] ⇌ Hydrogen Peroxide [lysosome]. Hydrogen Peroxide Lysosomal Transport via Diffusion, no gene assigned. PMID 2989289.
- Water [cytosol] ⇌ Water [lysosome]. H2O Transport, Lysosomal, no gene assigned.
- R Total [cytosol] ⇌ R Total [lysosome]. Fatty Acid Intracellular Transport, no gene assigned. unknown mechanism for transport - carnitine transporters not found, unknown mechanism intracellularly, however there must be a mechanism for FA transport NJ
- Sphingosine [cytosol] ⇌ Sphingosine [lysosome]. Sphingosine Intracellular Transport, no gene assigned. unknown mechanism, however sphingosine manages to get in different compartments of cells. NOT presumed to be flip-flop. NJ
- Sphingomyelin [cytosol] ⇌ Sphingomyelin [lysosome]. Sphingomyelin Intracellular Transport, no gene assigned. PMID 15907394. unknown mechanism for transport - however must get to other intracellular compartments (e.g. lysosome for degradation) NJ
- Cholesterol [lysosome] → Cholesterol [cytosol]. Vesicular Transport, no gene assigned. PMID 10772724, 12856181.
- Orthophosphate [lysosome] → Orthophosphate [cytosol]. Facilitated Diffusion, no gene assigned. PMID 8691743.
- Trihexosyl Ceramide [cytosol] → Trihexosyl Ceramide [lysosome]. Trihexosyl Ceramide Transport, Lysosomal, no gene assigned.
- D-Glucosyl-N-Acylsphingosine [cytosol] ⇌ D-Glucosyl-N-Acylsphingosine [lysosome]. HMR 0769, no gene assigned.
- Ganglioside Gm1 [cytosol] ⇌ Ganglioside Gm1 [lysosome]. HMR 0831, no gene assigned.
- Psychosine [cytosol] ⇌ Psychosine [lysosome]. HMR 0913, no gene assigned.
- 4-Hydroxyestradiol [cytosol] ⇌ 4-Hydroxyestradiol [lysosome]. HMR 2087, no gene assigned.
- 17Beta-Estradiol-3,4-Semiquinone [cytosol] ⇌ 17Beta-Estradiol-3,4-Semiquinone [lysosome]. HMR 2090, no gene assigned.